Metabolic pathways - Thalassomonas haliotis (part 8 of 8)
KEGG pathway that01100
Organism: Thalassomonas haliotis (Prokaryotes > Bacteria > other Gammaproteobacteria > Thalassomonas)
The steps and any description are KEGG's general ones. This genome's genes are matched to them by orthology.

Further reactions:
* 1-Organyl-2-lyso-sn-glycero-3-phosphocholine <=> 1-Radyl-2-acyl-sn-glycero-3-phosphocholine. 1-Radyl-2-acyl-sn-glycero-3-phosphocholine + H2O <=> 1-Organyl-2-lyso-sn-glycero-3-phosphocholine + Carboxylate (R07387, EC 3.1.1.4). Catalysed by phospholipase A1/A2: H3N35_19950.
* 1,2-Diacyl-sn-glycerol <=> Phosphatidate. ATP + 1,2-Diacyl-sn-glycerol <=> ADP + Phosphatidate (R02240, EC 2.7.1.107). Catalysed by diacylglycerol kinase (ATP): H3N35_20120.
* N-Acetyl-D-glucosamine 6-phosphate <=> D-Glucosamine 6-phosphate. N-Acetyl-D-glucosamine 6-phosphate + H2O <=> D-Glucosamine 6-phosphate + Acetate (R02059, EC 3.5.1.25). Catalysed by N-acetylglucosamine-6-phosphate deacetylase: nagA (H3N35_17930), nagA (H3N35_25030).
* Globotriaosylceramide <=> Globoside. H2O + Globoside <=> N-Acetyl-D-galactosamine + Globotriaosylceramide (R05963, EC 3.2.1.52). Catalysed by hexosaminidase: H3N35_17945.
* GM3 <=> GM2. GM2 + H2O <=> GM3 + N-Acetyl-D-galactosamine (R06004, EC 3.2.1.52). Catalysed by hexosaminidase: H3N35_17945.
* CDP-diacylglycerol <=> Phosphatidylglycerophosphate. CDP-diacylglycerol + sn-Glycerol 3-phosphate <=> CMP + Phosphatidylglycerophosphate (R01801, EC 2.7.8.5). Catalysed by CDP-diacylglycerol---glycerol-3-phosphate 3-phosphatidyltransferase: pgsA (H3N35_12270).
* Phosphatidylglycerophosphate <=> Phosphatidylglycerol. Phosphatidylglycerophosphate + H2O <=> Phosphatidylglycerol + Orthophosphate (R02029, EC 3.1.3.27). Catalysed by phosphatidylglycerophosphatase A: H3N35_07600.
* Cardiolipin <=> Phosphatidylglycerol. 2 Phosphatidylglycerol <=> Cardiolipin + Glycerol (R07390, EC 2.7.8.-). Catalysed by cardiolipin synthase A/B: H3N35_18925.
* D-Glucose 6-phosphate <=> D-Glucose. ATP + D-Glucose <=> ADP + D-Glucose 6-phosphate (R00299, EC 2.7.1.2). Catalysed by glucokinase: H3N35_15170.
* D-Glucose 6-phosphate <=> D-Fructose 6-phosphate (R00771, EC 5.3.1.9). Catalysed by glucose-6-phosphate isomerase: pgi.
* Lactosylceramide sulfate <=> Gangliotriaosylceramide-II3 sulfate. Gangliotriaosylceramide-II3 sulfate + H2O <=> Lactosylceramide sulfate + N-Acetyl-D-galactosamine (R12963, EC 3.2.1.52). Catalysed by hexosaminidase: H3N35_17945.
* Glutathione <=> Cys-Gly. Glutathione + H2O <=> Cys-Gly + L-Glutamate (R00494, EC 3.4.19.13). Catalysed by gamma-glutamyltranspeptidase / glutathione hydrolase: ggt (H3N35_10140), ggt (H3N35_16375).
* Cys-Gly <=> Glycine + L-Cysteine. Cys-Gly + H2O <=> L-Cysteine + Glycine (R00899, EC 3.4.11.1, 3.4.11.2, 3.4.11.23, 3.4.13.-). Catalysed by leucyl aminopeptidase: pepA (H3N35_24890); aminopeptidase N: pepN (H3N35_08185), pepN (H3N35_15810), pepN (H3N35_25965); dipeptidase D: H3N35_26445; PepB aminopeptidase: pepB (H3N35_22520).
* Glutathione <=> (5-L-Glutamyl)-L-amino acid. Glutathione + L-Amino acid <=> Cys-Gly + (5-L-Glutamyl)-L-amino acid (R01262, EC 2.3.2.2). Catalysed by gamma-glutamyltranspeptidase / glutathione hydrolase: ggt.
* Glutathione <=> R-S-Glutathione. RX + Glutathione <=> Halide + R-S-Glutathione (R03522, EC 2.5.1.18). Catalysed by glutathione S-transferase: H3N35_10090, H3N35_10665, H3N35_13725, H3N35_24400.
* R-S-Glutathione <=> R-S-Cysteinylglycine. R-S-Glutathione + H2O <=> R-S-Cysteinylglycine + L-Glutamate (R03916, EC 2.3.2.2). Catalysed by gamma-glutamyltranspeptidase / glutathione hydrolase: ggt.
* R-S-Cysteinylglycine <=> S-Substituted L-cysteine. R-S-Cysteinylglycine + H2O <=> S-Substituted L-cysteine + Glycine (R04951, EC 3.4.11.1, 3.4.11.2, 3.4.11.23, 3.4.13.-). Catalysed by leucyl aminopeptidase: pepA; aminopeptidase N: pepN; dipeptidase D: H3N35_26445; PepB aminopeptidase: pepB.
* Glutathione disulfide <=> Glutathione. 2 Glutathione + NADP+ <=> Glutathione disulfide + NADPH + H+ (R00115, EC 1.8.1.7). Catalysed by glutathione reductase (NADPH): gorA (H3N35_00610).
* Glutathione disulfide <=> Glutathione. Hydrogen peroxide + 2 Glutathione <=> Glutathione disulfide + 2 H2O (R00274, EC 1.11.1.9). Catalysed by glutathione peroxidase: H3N35_14685, H3N35_24960.
* Glutathione disulfide <=> Glutathione. 2 Glutathione + ROOH <=> Glutathione disulfide + H2O + ROH (R12578, EC 1.11.1.27). Catalysed by glutathione-dependent peroxiredoxin: H3N35_08210; glutaredoxin/glutathione-dependent peroxiredoxin: H3N35_00580.
* Nitroalkane <=> Nitrite. Ethylnitronate + Oxygen + Reduced FMN <=> Acetaldehyde + Nitrite + FMN + H2O (R00025, EC 1.13.12.16). Catalysed by nitronate monooxygenase: H3N35_16315.
* Peptide <=> L-Proline. Peptide + H2O <=> L-Proline + Peptide (R00135, EC 3.4.11.5). Catalysed by proline iminopeptidase: pip (H3N35_23685), pip (H3N35_24235).
* 4-Hydroxy-2-oxoglutarate <=> Glyoxylate. 4-Hydroxy-2-oxoglutarate <=> Pyruvate + Glyoxylate (R00470, EC 4.1.3.42). Catalysed by 2-dehydro-3-deoxyphosphogluconate aldolase / (4S)-4-hydroxy-2-oxoglutarate aldolase: H3N35_15165.
* L-Asparagine <=> L-Aspartate. L-Asparagine + H2O <=> L-Aspartate + Ammonia (R00485, EC 3.5.1.1). Catalysed by L-asparaginase: ansA (H3N35_12895).
* L-Asparagine <=> L-Aspartate. ATP + L-Aspartate + L-Glutamine + H2O <=> AMP + Diphosphate + L-Asparagine + L-Glutamate (R00578, EC 6.3.5.4). Catalysed by asparagine synthase (glutamine-hydrolysing): asnB (H3N35_15770), asnB (H3N35_24215), asnB (H3N35_27530).
* ITP <=> IDP. ITP + H2O <=> IDP + Orthophosphate (R00719, EC 3.6.1.73). Catalysed by inosine/xanthosine triphosphatase: yjjX (H3N35_06740).
* ITP <=> IMP. ITP + H2O <=> IMP + Diphosphate (R00720, EC 3.6.1.66). Catalysed by XTP/dITP diphosphohydrolase: H3N35_20815; nucleoside triphosphate diphosphatase: mazG.
* ITP <=> IDP. ATP + IDP <=> ADP + ITP (R00722, EC 2.7.4.6). Catalysed by nucleoside-diphosphate kinase: ndk.
* D-Ribose <=> D-Ribose 5-phosphate. ATP + D-Ribose <=> ADP + D-Ribose 5-phosphate (R01051, EC 2.7.1.15). Catalysed by ribokinase: H3N35_16120.
* ADP-ribose <=> D-Ribose 5-phosphate. ADP-ribose + H2O <=> AMP + D-Ribose 5-phosphate (R01054, EC 3.6.1.13, 3.6.1.-). Catalysed by ADP-ribose diphosphatase: H3N35_06045; ADP compounds hydrolase: nudE (H3N35_26040).
* O-Acetyl-L-homoserine <=> L-Homocysteine. O-Acetyl-L-homoserine + Hydrogen sulfide <=> L-Homocysteine + Acetate (R01287, EC 2.5.1.49). Catalysed by O-acetylhomoserine (thiol)-lyase: H3N35_25235.
* 5-Methylcytosine <=> Thymine. 5-Methylcytosine + H2O <=> Thymine + Ammonia (R01411, EC 3.5.4.1). Catalysed by cytosine/creatinine deaminase: H3N35_10020.
* Cob(I)alamin <=> Cobamide coenzyme. ATP + Cob(I)alamin <=> Triphosphate + Cobamide coenzyme (R01492, EC 2.5.1.17). Catalysed by cob(I)alamin adenosyltransferase: cobO.
* Deoxycytidine <=> dCMP. dCMP + H2O <=> Deoxycytidine + Orthophosphate (R01664, EC 3.1.3.5, 3.1.3.89, 3.1.3.-). Catalysed by 5'/3'-nucleotidase: surE; 5'-deoxynucleotidase: yfbR; pyrimidine 5'-nucleotidase: yjjG.
* Pyridoxal <=> Pyridoxamine. Pyridoxamine + H2O + Oxygen <=> Pyridoxal + Ammonia + Hydrogen peroxide (R01710, EC 1.4.3.5). Catalysed by pyridoxamine 5'-phosphate oxidase: pdxH.
* Pyridoxal <=> Pyridoxine. Pyridoxine + Oxygen <=> Pyridoxal + Hydrogen peroxide (R01711, EC 1.4.3.5). Catalysed by pyridoxamine 5'-phosphate oxidase: pdxH.
* (R)-S-Lactoylglutathione <=> (R)-Lactate. (R)-S-Lactoylglutathione + H2O <=> Glutathione + (R)-Lactate (R01736, EC 3.1.2.6). Catalysed by hydroxyacylglutathione hydrolase: H3N35_10315, gloB (H3N35_14720).
* O-Acetyl-L-homoserine <=> L-Homoserine. Acetyl-CoA + L-Homoserine <=> CoA + O-Acetyl-L-homoserine (R01776, EC 2.3.1.31). Catalysed by homoserine O-succinyltransferase/O-acetyltransferase: metA.
* D-Glucosamine <=> D-Glucosamine 6-phosphate. ATP + D-Glucosamine <=> ADP + D-Glucosamine 6-phosphate (R01961, EC 2.7.1.8). Catalysed by glucosamine kinase: H3N35_17940, H3N35_25035.
* O-Acetyl-L-homoserine <=> L-Homocysteine. O-Acetyl-L-homoserine + Thiosulfate + Thioredoxin + H+ <=> L-Homocysteine + Sulfite + Thioredoxin disulfide + Acetate (R02026). Catalysed by cystathionine gamma-synthase: metB; O-acetylhomoserine (thiol)-lyase: H3N35_25235.
* Arachidonate <=> Phosphatidylcholine. Phosphatidylcholine + H2O <=> 1-Acyl-sn-glycero-3-phosphocholine + Arachidonate (R01317, EC 3.1.1.4). Catalysed by phospholipase A1/A2: H3N35_19950.
* Nicotinamide-beta-riboside <=> Nicotinamide. Nicotinamide-beta-riboside + Orthophosphate <=> Nicotinamide + alpha-D-Ribose 1-phosphate (R02294, EC 2.4.2.1). Catalysed by purine-nucleoside phosphorylase: deoD.
* Nicotinamide-beta-riboside <=> Nicotinamide D-ribonucleotide. Nicotinamide D-ribonucleotide + H2O <=> Nicotinamide-beta-riboside + Orthophosphate (R02323, EC 3.1.3.5). Catalysed by 5'/3'-nucleotidase: surE.
* Nicotinamide D-ribonucleotide <=> NAD+. NAD+ + H2O <=> AMP + Nicotinamide D-ribonucleotide (R00103, EC 3.6.1.22, 3.6.1.9). Catalysed by NAD+ diphosphatase: nudC; nucleoside triphosphate diphosphatase: mazG.
* Nicotinamide D-ribonucleotide <=> NAD+. ATP + Nicotinamide D-ribonucleotide <=> Diphosphate + NAD+ (R00137, EC 2.7.7.18). Catalysed by nicotinate-nucleotide adenylyltransferase: nadD.
* Deoxycytidine <=> Deoxyuridine. Deoxycytidine + H2O <=> Deoxyuridine + Ammonia (R02485, EC 3.5.4.5). Catalysed by cytidine deaminase: H3N35_11655.
* Deoxyuridine <=> dUMP. ATP + Deoxyuridine <=> ADP + dUMP (R02099, EC 2.7.1.21). Catalysed by thymidine kinase: H3N35_11670.
* Deoxyuridine <=> dUMP. dUMP + H2O <=> Deoxyuridine + Orthophosphate (R02102, EC 3.1.3.5, 3.1.3.89, 3.1.3.-). Catalysed by 5'/3'-nucleotidase: surE; 5'-deoxynucleotidase: yfbR; pyrimidine 5'-nucleotidase: yjjG.
* Deoxyuridine <=> Uracil. Deoxyuridine + Orthophosphate <=> Uracil + 2-Deoxy-D-ribose 1-phosphate (R02484, EC 2.4.2.4, 2.4.2.1). Catalysed by thymidine phosphorylase: deoA, H3N35_19365; purine-nucleoside phosphorylase: deoD.
* (R)-Lactaldehyde <=> Methylglyoxal. (R)-Lactaldehyde + NAD+ <=> Methylglyoxal + NADH + H+ (R02527, EC 1.1.1.79). Catalysed by glyoxylate/hydroxypyruvate reductase: H3N35_07025.
* (R)-S-Lactoylglutathione <=> Methylglyoxal. (R)-S-Lactoylglutathione <=> Glutathione + Methylglyoxal (R02530, EC 4.4.1.5). Catalysed by lactoylglutathione lyase: H3N35_19125.
* beta-D-Fructose 6-phosphate <=> alpha-D-Glucose 6-phosphate. alpha-D-Glucose 6-phosphate <=> beta-D-Fructose 6-phosphate (R02740, EC 5.3.1.9). Catalysed by glucose-6-phosphate isomerase: pgi.
* 2-Deoxy-D-ribose 1-phosphate <=> 2-Deoxy-D-ribose 5-phosphate (R02749, EC 5.4.2.7). Catalysed by phosphopentomutase: H3N35_11715.
* 2-Deoxy-D-ribose 5-phosphate <=> D-Glyceraldehyde 3-phosphate. 2-Deoxy-D-ribose 5-phosphate <=> D-Glyceraldehyde 3-phosphate + Acetaldehyde (R01066, EC 4.1.2.4). Catalysed by deoxyribose-phosphate aldolase: deoC (H3N35_11675).
* 2-Deoxy-D-ribose 5-phosphate <=> Deoxyribose. 2-Deoxy-D-ribose 5-phosphate + ADP <=> Deoxyribose + ATP (R02750, EC 2.7.1.15). Catalysed by ribokinase: H3N35_16120.
* 3-Oxoacyl-[acyl-carrier protein] <=> (3R)-3-Hydroxyacyl-[acyl-carrier protein]. (3R)-3-Hydroxyacyl-[acyl-carrier protein] + NADP+ <=> 3-Oxoacyl-[acyl-carrier protein] + NADPH + H+ (R02767, EC 1.1.1.100). Catalysed by 3-oxoacyl-[acyl-carrier protein] reductase: fabG, H3N35_16595, H3N35_18140, H3N35_19945.
* (3R)-3-Hydroxyacyl-[acyl-carrier protein] <=> trans-2,3-Dehydroacyl-[acyl-carrier protein]. (3R)-3-Hydroxyacyl-[acyl-carrier protein] <=> trans-2,3-Dehydroacyl-[acyl-carrier protein] + H2O (R10208, EC 4.2.1.59). Catalysed by 3-hydroxyacyl-[acyl-carrier protein] dehydratase / trans-2-decenoyl-[acyl-carrier protein] isomerase: fabA; 3-hydroxyacyl-[acyl-carrier-protein] dehydratase: fabZ.
* UDP-N-acetylmuramoyl-L-alanine <=> UDP-N-acetylmuramoyl-L-alanyl-D-glutamate. ATP + UDP-N-acetylmuramoyl-L-alanine + D-Glutamate <=> ADP + Orthophosphate + UDP-N-acetylmuramoyl-L-alanyl-D-glutamate (R02783, EC 6.3.2.9). Catalysed by UDP-N-acetylmuramoylalanine--D-glutamate ligase: H3N35_23955.
* UDP-N-acetylmuramoyl-L-alanyl-gamma-D-glutamyl-L-lysine <=> UDPMurNAc(oyl-L-Ala-D-gamma-Glu-L-Lys-D-Ala-D-Ala). ATP + UDP-N-acetylmuramoyl-L-alanyl-gamma-D-glutamyl-L-lysine + D-Alanyl-D-alanine <=> ADP + Orthophosphate + UDPMurNAc(oyl-L-Ala-D-gamma-Glu-L-Lys-D-Ala-D-Ala) (R04573, EC 6.3.2.10). Catalysed by UDP-N-acetylmuramoyl-tripeptide--D-alanyl-D-alanine ligase: murF.
* UDPMurNAc(oyl-L-Ala-D-gamma-Glu-L-Lys-D-Ala-D-Ala) <=> MurAc(oyl-L-Ala-D-gamma-Glu-L-Lys-D-Ala-D-Ala)-diphospho-undecaprenol. UDPMurNAc(oyl-L-Ala-D-gamma-Glu-L-Lys-D-Ala-D-Ala) + di-trans,poly-cis-Undecaprenyl phosphate <=> UMP + MurAc(oyl-L-Ala-D-gamma-Glu-L-Lys-D-Ala-D-Ala)-diphospho-undecaprenol (R05629, EC 2.7.8.13). Catalysed by phospho-N-acetylmuramoyl-pentapeptide-transferase: mraY.
* MurAc(oyl-L-Ala-D-gamma-Glu-L-Lys-D-Ala-D-Ala)-diphospho-undecaprenol <=> Undecaprenyl-diphospho-N-acetylmuramoyl-(N-acetylglucosamine)-L-alanyl-gamma-D-glutamyl-L-lysyl-D-alanyl-D-alanine. MurAc(oyl-L-Ala-D-gamma-Glu-L-Lys-D-Ala-D-Ala)-diphospho-undecaprenol + UDP-N-acetyl-alpha-D-glucosamine <=> Undecaprenyl-diphospho-N-acetylmuramoyl-(N-acetylglucosamine)-L-alanyl-gamma-D-glutamyl-L-lysyl-D-alanyl-D-alanine + UDP (R05662, EC 2.4.1.227). Catalysed by UDP-N-acetylglucosamine--N-acetylmuramyl-(pentapeptide) pyrophosphoryl-undecaprenol N-acetylglucosamine transferase: murG.
* XTP <=> Xanthosine 5'-phosphate. XTP + H2O <=> Xanthosine 5'-phosphate + Diphosphate (R02720, EC 3.6.1.66). Catalysed by XTP/dITP diphosphohydrolase: H3N35_20815.
* Pantetheine <=> Pantetheine 4'-phosphate. ATP + Pantetheine <=> ADP + Pantetheine 4'-phosphate (R02971, EC 2.7.1.33). Catalysed by type III pantothenate kinase: H3N35_25595.
* Leukotriene B4 <=> Leukotriene A4. Leukotriene A4 + H2O <=> Leukotriene B4 (R03057, EC 3.3.2.6). Catalysed by leukotriene-A4 hydrolase: H3N35_10985.
* UDP-N-acetylmuramoyl-L-alanine <=> UDP-N-acetylmuramate. ATP + UDP-N-acetylmuramate + L-Alanine <=> ADP + Orthophosphate + UDP-N-acetylmuramoyl-L-alanine (R03193, EC 6.3.2.8). Catalysed by UDP-N-acetylmuramate--alanine ligase: murC (H3N35_23940).
* O-Acetyl-L-homoserine <=> L-Cystathionine. O-Acetyl-L-homoserine + L-Cysteine <=> L-Cystathionine + Acetate (R03217, EC 2.5.1.48). Catalysed by cystathionine gamma-synthase: metB.
* 3-Carboxy-cis,cis-muconate <=> 3,4-Dihydroxybenzoate. 3,4-Dihydroxybenzoate + Oxygen <=> 3-Carboxy-cis,cis-muconate (R01631, EC 1.13.11.3). Catalysed by protocatechuate 3,4-dioxygenase, beta subunit: H3N35_09165.
* 2-Carboxy-2,5-dihydro-5-oxofuran-2-acetate <=> 2-Oxo-2,3-dihydrofuran-5-acetate. 2-Carboxy-2,5-dihydro-5-oxofuran-2-acetate <=> 2-Oxo-2,3-dihydrofuran-5-acetate + CO2 (R03470, EC 4.1.1.44). Catalysed by 4-carboxymuconolactone decarboxylase: H3N35_16770, H3N35_16785.
* 3'-AMP <=> Adenosine. 3'-AMP + H2O <=> Adenosine + Orthophosphate (R01562, EC 3.1.3.6). Catalysed by 5'/3'-nucleotidase: surE.
* 3'-UMP <=> Uridine. 3'-UMP + H2O <=> Uridine + Orthophosphate (R01877, EC 3.1.3.6). Catalysed by 5'/3'-nucleotidase: surE.
* Carbamate <=> Carbamoyl phosphate. ATP + Carbamate <=> ADP + Carbamoyl phosphate (R01395, EC 6.3.5.5). Catalysed by carbamoyl-phosphate synthase large subunit: carB; carbamoyl-phosphate synthase small subunit: carA.
* L-Selenocysteine <=> L-Alanine + Hydrogen selenide. L-Selenocysteine + Reduced acceptor <=> Hydrogen selenide + L-Alanine + Acceptor (R03599, EC 4.4.1.16). Catalysed by cysteine desulfurase / selenocysteine lyase: H3N35_06540, sufS (H3N35_18865).
* Hydrogen selenide <=> Selenophosphoric acid. ATP + Hydrogen selenide + H2O <=> AMP + Selenophosphoric acid + Orthophosphate (R03595, EC 2.7.9.3). Catalysed by selenide, water dikinase: selD (H3N35_08100).
* Linoleate <=> Phosphatidylcholine. Phosphatidylcholine + H2O <=> 1-Acyl-sn-glycero-3-phosphocholine + Linoleate (R07064, EC 3.1.1.4). Catalysed by phospholipase A1/A2: H3N35_19950.
* Glutaminyl-tRNA <=> L-Glutamine. ATP + L-Glutamine + tRNA(Gln) <=> AMP + Diphosphate + Glutaminyl-tRNA (R03652, EC 6.1.1.18). Catalysed by glutaminyl-tRNA synthetase: glnS (H3N35_18740).
* 3'-CMP <=> Cytidine. 3'-CMP + H2O <=> Cytidine + Orthophosphate (R02370, EC 3.1.3.6). Catalysed by 5'/3'-nucleotidase: surE.
* 3-Hydroxyisovaleryl-CoA <=> 3-Methylcrotonyl-CoA. 3-Hydroxyisovaleryl-CoA <=> 3-Methylcrotonyl-CoA + H2O (R04137, EC 4.2.1.17). Catalysed by 3-hydroxyacyl-CoA dehydrogenase / enoyl-CoA hydratase / 3-hydroxybutyryl-CoA epimerase: fadJ, H3N35_08840; 3-hydroxyacyl-CoA dehydrogenase / enoyl-CoA hydratase / 3-hydroxybutyryl-CoA epimerase / enoyl-CoA isomerase: fadB.
* Globoside <=> alpha-D-Galactosyl-(1->4)-beta-D-galactosyl-(1->4)-beta-D-glucosyl-(1<->1)-ceramide. alpha-D-Galactosyl-(1->4)-beta-D-galactosyl-(1->4)-beta-D-glucosyl-(1<->1)-ceramide + N-Acetyl-D-galactosamine <=> Globoside + H2O (R04184, EC 3.2.1.52). Catalysed by hexosaminidase: H3N35_17945.
* (2S,3S)-3-Hydroxy-2-methylbutanoyl-CoA <=> 2-Methylacetoacetyl-CoA. (2S,3S)-3-Hydroxy-2-methylbutanoyl-CoA + NAD+ <=> 2-Methylacetoacetyl-CoA + NADH + H+ (R04203, EC 1.1.1.35). Catalysed by 3-hydroxyacyl-CoA dehydrogenase / enoyl-CoA hydratase / 3-hydroxybutyryl-CoA epimerase: fadJ, H3N35_08840; 3-hydroxyacyl-CoA dehydrogenase / enoyl-CoA hydratase / 3-hydroxybutyryl-CoA epimerase / enoyl-CoA isomerase: fadB.
* (2S,3S)-3-Hydroxy-2-methylbutanoyl-CoA <=> 2-Methylbut-2-enoyl-CoA. (2S,3S)-3-Hydroxy-2-methylbutanoyl-CoA <=> 2-Methylbut-2-enoyl-CoA + H2O (R04204, EC 4.2.1.17). Catalysed by 3-hydroxyacyl-CoA dehydrogenase / enoyl-CoA hydratase / 3-hydroxybutyryl-CoA epimerase: fadJ, H3N35_08840; 3-hydroxyacyl-CoA dehydrogenase / enoyl-CoA hydratase / 3-hydroxybutyryl-CoA epimerase / enoyl-CoA isomerase: fadB.
* 2-Methylbut-2-enoyl-CoA <=> (S)-2-Methylbutanoyl-CoA. (S)-2-Methylbutanoyl-CoA + Acceptor <=> 2-Methylbut-2-enoyl-CoA + Reduced acceptor (R03172, EC 1.3.8.1, 1.3.8.7). Catalysed by butyryl-CoA dehydrogenase: H3N35_04000; acyl-CoA dehydrogenase: H3N35_16245.
* O-1-Alk-1-enyl-2-acyl-sn-glycero-3-phosphoethanolamine <=> 1-Alkenyl-2-acylglycerol. O-1-Alk-1-enyl-2-acyl-sn-glycero-3-phosphoethanolamine + H2O <=> 1-Alkenyl-2-acylglycerol + Ethanolamine phosphate (R07381, EC 3.1.4.3). Catalysed by phospholipase C: H3N35_08590.
* N-Acetyl-D-galactosaminyl-(N-acetylneuraminyl)-D-galactosyl-D-glucosylceramide <=> GM3. N-Acetyl-D-galactosaminyl-(N-acetylneuraminyl)-D-galactosyl-D-glucosylceramide + H2O <=> GM3 + N-Acetyl-D-galactosamine (R04586, EC 3.2.1.52). Catalysed by hexosaminidase: H3N35_17945.
* 3-(3-Hydroxyphenyl)propanoic acid <=> 3-(2,3-Dihydroxyphenyl)propanoate. 3-(3-Hydroxyphenyl)propanoic acid + Oxygen + NADH + H+ <=> 3-(2,3-Dihydroxyphenyl)propanoate + H2O + NAD+ (R06786, EC 1.14.13.127). Catalysed by 3-(3-hydroxy-phenyl)propionate hydroxylase: H3N35_25790.
* L-Selenocysteine <=> L-Selenocystathionine. O-Phosphorylhomoserine + L-Selenocysteine <=> L-Selenocystathionine + Orthophosphate (R04944, EC 2.5.1.48). Catalysed by cystathionine gamma-synthase: metB.
* L-Selenocystathionine <=> Selenohomocysteine. L-Selenocystathionine + H2O <=> Selenohomocysteine + Ammonia + Pyruvate (R04941, EC 4.4.1.13). Catalysed by cysteine-S-conjugate beta-lyase: H3N35_11620, H3N35_16940.
* Selenohomocysteine <=> L-Selenomethionine. Selenohomocysteine + 5-Methyltetrahydropteroyltri-L-glutamate <=> L-Selenomethionine + Tetrahydropteroyltri-L-glutamate (R09365, EC 2.1.1.13, 2.1.1.14). Catalysed by 5-methyltetrahydrofolate--homocysteine methyltransferase: metH; 5-methyltetrahydropteroyltriglutamate--homocysteine methyltransferase: H3N35_22605.
* L-Selenomethionine <=> Methaneselenol. L-Selenomethionine + H2O <=> Methaneselenol + Ammonia + 2-Oxobutanoate (R04770, EC 4.4.1.11). Catalysed by methionine-gamma-lyase: megL.
* L-Selenomethionine <=> Selenomethionyl-tRNA(Met). ATP + L-Selenomethionine + tRNA(Met) <=> AMP + Diphosphate + Selenomethionyl-tRNA(Met) (R04773, EC 6.1.1.10). Catalysed by methionyl-tRNA synthetase: metG (H3N35_11885).
* L-Selenocysteine <=> L-Selenocystathionine. O-Succinyl-L-homoserine + L-Selenocysteine <=> L-Selenocystathionine + Succinate (R04946, EC 2.5.1.48). Catalysed by cystathionine gamma-synthase: metB.
* GA2 <=> Lactosylceramide. GA2 + H2O <=> Lactosylceramide + N-Acetyl-D-galactosamine (R03492, EC 3.2.1.52). Catalysed by hexosaminidase: H3N35_17945.
* Guanosine 3'-phosphate <=> Guanosine. Guanosine 3'-phosphate + H2O <=> Guanosine + Orthophosphate (R02148, EC 3.1.3.6). Catalysed by 5'/3'-nucleotidase: surE.
* Reduced riboflavin <=> Riboflavin. Reduced riboflavin + NADP+ <=> Riboflavin + NADPH + H+ (R05707, EC 1.5.1.41). Catalysed by NAD(P)H-flavin reductase: fre.
* L-Allothreonine <=> Glycine. L-Allothreonine <=> Glycine + Acetaldehyde (R06171, EC 4.1.2.48). Catalysed by threonine aldolase: ltaE.
* 1-(1-Alkenyl)-sn-glycero-3-phosphoethanolamine <=> O-1-Alk-1-enyl-2-acyl-sn-glycero-3-phosphoethanolamine. O-1-Alk-1-enyl-2-acyl-sn-glycero-3-phosphoethanolamine + H2O <=> 1-(1-Alkenyl)-sn-glycero-3-phosphoethanolamine + Carboxylate (R07379, EC 3.1.1.4). Catalysed by phospholipase A1/A2: H3N35_19950.
* Reduced riboflavin <=> Riboflavin. Reduced riboflavin + NAD+ <=> Riboflavin + NADH + H+ (R09750, EC 1.5.1.41). Catalysed by NAD(P)H-flavin reductase: fre.
* Linamarin <=> Acetone cyanohydrin. Linamarin + H2O <=> Acetone cyanohydrin + beta-D-Glucose (R10040, EC 3.2.1.21). Catalysed by beta-glucosidase: H3N35_04435; beta-glucosidase: H3N35_18510.
* (S)-2-Aminobutanoate <=> 2-Oxobutanoate. (S)-2-Aminobutanoate + 2-Oxoglutarate <=> 2-Oxobutanoate + L-Glutamate (R10991, EC 2.6.1.42). Catalysed by branched-chain amino acid aminotransferase: H3N35_26605, H3N35_27240.
* (S)-2-Aminobutanoate <=> gamma-L-Glutamyl-L-2-aminobutyrate. ATP + L-Glutamate + (S)-2-Aminobutanoate <=> ADP + Orthophosphate + gamma-L-Glutamyl-L-2-aminobutyrate (R10993, EC 6.3.2.2). Catalysed by glutamate---cysteine ligase: H3N35_05550.
* gamma-L-Glutamyl-L-2-aminobutyrate <=> Ophthalmate. ATP + gamma-L-Glutamyl-L-2-aminobutyrate + Glycine <=> ADP + Orthophosphate + Ophthalmate (R10994, EC 6.3.2.3). Catalysed by glutathione synthase: gshB.
* H. pylori KDO2-lipid IVA <=> Stearoyl-KDO2-lipid IVA. Octadecanoyl-[acyl-carrier protein] + H. pylori KDO2-lipid IVA <=> Stearoyl-KDO2-lipid IVA + Acyl-carrier protein (R12193, EC 2.3.1.-). Catalysed by Kdo2-lipid IVA lauroyltransferase/acyltransferase: lpxL.
* Acyl-[acyl-carrier protein] <=> Acyl phosphate. Acyl-[acyl-carrier protein] + Orthophosphate <=> Acyl phosphate + Acyl-carrier protein (R12240, EC 2.3.1.274). Catalysed by phosphate acyltransferase: plsX (H3N35_15910).
* Daidzin <=> Daidzein. Daidzin + H2O <=> Daidzein + beta-D-Glucose (R13051, EC 3.2.1.21). Catalysed by beta-glucosidase: H3N35_04435; beta-glucosidase: H3N35_18510.
* D-Cysteate <=> Pyruvate. D-Cysteate + H2O <=> Pyruvate + HSO3- + Ammonia (R13759). Catalysed by L-cysteate sulfo-lyase: H3N35_12730.
* Acyl-[acyl-carrier protein] + Malonyl-[acyl-carrier protein] <=> 3-Oxoacyl-[acyl-carrier protein] + CO2 + Acyl-carrier protein (R02768, EC 2.3.1.179, 2.3.1.41). Catalysed by 3-oxoacyl-[acyl-carrier-protein] synthase I: fabB; 3-oxoacyl-[acyl-carrier-protein] synthase II: fabF.

Other genes on the map:
* ccoN (H3N35_17185): cytochrome-c oxidase, cbb3-type subunit I [K00404; EC 7.1.1.9]
* ccoO (H3N35_17190): cytochrome-c oxidase, cbb3-type subunit II [K00405]
* ccoP (H3N35_17200): cytochrome-c oxidase, cbb3-type subunit III [K00406]
* H3N35_17195: CcoQ/FixQ family Cbb3-type cytochrome c oxidase assembly chaperone [K00407]
* petA (H3N35_03695): ubiquinol-cytochrome c reductase iron-sulfur subunit [K00411; EC 7.1.1.8]
* H3N35_03700: cytochrome bc complex cytochrome b subunit [K00412]
* H3N35_03705: cytochrome c1 [K00413]
* H3N35_25640: fatty acid desaturase [K00507; EC 1.14.19.1]
* atpB (H3N35_27600): F0F1 ATP synthase subunit A [K02108]
* atpF (H3N35_27590): F0F1 ATP synthase subunit B [K02109]
* atpE (H3N35_27595): F0F1 ATP synthase subunit C [K02110]
* atpA (H3N35_27580): F0F1 ATP synthase subunit alpha [K02111; EC 7.1.2.2, 7.2.2.1]
* atpD (H3N35_27570): F0F1 ATP synthase subunit beta [K02112; EC 7.1.2.2, 7.2.2.1]
* atpH (H3N35_27585): F0F1 ATP synthase subunit delta [K02113]
* atpC (H3N35_27565): F0F1 ATP synthase subunit epsilon [K02114]
* atpG (H3N35_27575): F0F1 ATP synthase subunit gamma [K02115]
* H3N35_26290: cytochrome c oxidase assembly protein [K02258]
* ctaD (H3N35_26295): cytochrome c oxidase subunit I [K02274; EC 7.1.1.9]
* H3N35_24050: c-type cytochrome [K02275; EC 7.1.1.9]
* coxB (H3N35_26300): cytochrome c oxidase subunit II [K02275; EC 7.1.1.9]
* H3N35_08505: cytochrome c oxidase subunit 3 family protein [K02276; EC 7.1.1.9]
* H3N35_24035: cytochrome c oxidase subunit 3 [K02276; EC 7.1.1.9]
* H3N35_24040: cytochrome c oxidase subunit 3 [K02276; EC 7.1.1.9]
* H3N35_26285: cytochrome c oxidase subunit 3 [K02276; EC 7.1.1.9]
* H3N35_23980: peptidoglycan glycosyltransferase FtsI [K03587; EC 3.4.16.4]
* H3N35_08870: NAD(P)/FAD-dependent oxidoreductase [K03885; EC 1.6.5.9]
* mrcB (H3N35_22500): penicillin-binding protein 1B [K05365; EC 2.4.99.28, 3.4.16.4]
* H3N35_03145: penicillin-binding protein 1A [K05366; EC 2.4.99.28, 3.4.16.4]
* pbpC (H3N35_03800): penicillin-binding protein 1C [K05367; EC 2.4.99.28]
* mrdA (H3N35_07855): penicillin-binding protein 2 [K05515; EC 3.4.16.4]
* mrdA (H3N35_18455): penicillin-binding protein 2 [K05515; EC 3.4.16.4]
* H3N35_07840: serine hydrolase [K07258; EC 3.4.16.4]
* H3N35_09735: SCP2 sterol-binding domain-containing protein [K24843]

Modules complete in this genome:
* Valine/isoleucine biosynthesis, pyruvate => valine / 2-oxobutanoate => isoleucine (M00019)
* Serine biosynthesis, glycerate-3P => serine (M00020)
* Cysteine biosynthesis, serine => cysteine (M00021)
* Shikimate pathway, phosphoenolpyruvate + erythrose-4P => chorismate (M00022)
* Tryptophan biosynthesis, chorismate => tryptophan (M00023)
* Riboflavin biosynthesis, plants and bacteria, GTP => riboflavin/FMN/FAD (M00125)
* Tetrahydrofolate biosynthesis, GTP => THF (M00126)
* Histidine biosynthesis, PRPP => histidine (M00026)
* Ornithine biosynthesis, glutamate => ornithine (M00028)
* Adenine ribonucleotide biosynthesis, IMP => ADP,ATP (M00049)
* Guanine ribonucleotide biosynthesis, IMP => GDP,GTP (M00050)
* Pyrimidine ribonucleotide biosynthesis, UMP => UDP/UTP,CDP/CTP (M00052)
* Cytochrome c oxidase, cbb3-type (M00156)
* Deoxyribonucleotide biosynthesis, ADP/GDP/CDP/UDP => dATP/dGTP/dCTP/dUTP (M00053)
* Leucine degradation, leucine => acetoacetate + acetyl-CoA (M00036)
* beta-Oxidation, acyl-CoA synthesis (M00086)
* CMP-KDO biosynthesis, ribulose-5P => CMP-KDO (M00063)
* Histidine degradation, histidine => N-formiminoglutamate => glutamate (M00045)
* NADH:quinone oxidoreductase, prokaryotes (M00144)
* Succinate dehydrogenase, prokaryotes (M00149)
* Citrate cycle, first carbon oxidation, oxaloacetate => 2-oxoglutarate (M00010)
* Citrate cycle, second carbon oxidation, 2-oxoglutarate => oxaloacetate (M00011)
* Glyoxylate cycle (M00012)
* Glycolysis, core module involving three-carbon compounds (M00002)
* Gluconeogenesis, oxaloacetate => fructose-6P (M00003)
* Pentose phosphate pathway (Pentose phosphate cycle) (M00004)
* PRPP biosynthesis, ribose-5P => PRPP (M00005)
* Pentose phosphate pathway, oxidative phase, glucose-6P => ribulose-5P (M00006)
* Glycolysis (Embden-Meyerhof pathway), glucose => pyruvate (M00001)
* NAD biosynthesis, aspartate => quinolinate => NAD (M00115)
* Ubiquinone biosynthesis, prokaryotes, chorismate (+ polyprenyl-PP) => ubiquinol (M00117)
* Glutathione biosynthesis, glutamate => glutathione (M00118)
* Pentose phosphate pathway, non-oxidative phase, fructose-6P => ribose-5P (M00007)
* Entner-Doudoroff pathway, glucose-6P => glyceraldehyde-3P + pyruvate (M00008)
* Citrate cycle (TCA cycle, Krebs cycle) (M00009)
* Proline biosynthesis, glutamate => proline (M00015)
* Lysine biosynthesis, succinyl-DAP pathway, aspartate => lysine (M00016)
* Methionine biosynthesis, aspartate => homoserine => methionine (M00017)
* Threonine biosynthesis, aspartate => homoserine => threonine (M00018)
* Coenzyme A biosynthesis, pantothenate => CoA (M00120)
* Heme biosynthesis, plants and bacteria, glutamate => heme (M00121)
* Biotin biosynthesis, pimeloyl-ACP/CoA => biotin (M00123)
* Pyridoxal phosphate biosynthesis, erythrose-4P => pyridoxal-P (M00124)
* Assimilatory sulfate reduction, sulfate => H2S (M00176)
* Denitrification, nitrate => nitrogen (M00529)
* Cytochrome bc1 complex respiratory unit (M00151)
* Cytochrome c oxidase, prokaryotes (M00155)
* UDP-Glc biosynthesis, Glc => UDP-Glc (M00549)
* Betaine biosynthesis, choline => betaine (M00555)
* Glycine cleavage system (M00621)
* Dissimilatory nitrate reduction, nitrate => ammonia (M00530)
* Isoleucine biosynthesis, threonine => 2-oxobutanoate => isoleucine (M00570)
* F-type ATPase, prokaryotes and chloroplasts (M00157)
* Phosphate acetyltransferase-acetate kinase pathway, acetyl-CoA => acetate (M00579)
* Leucine biosynthesis, 2-oxoisovalerate => 2-oxoisocaproate (M00432)
* Fatty acid biosynthesis, initiation (M00082)
* Fatty acid biosynthesis, elongation (M00083)
* Pyruvate oxidation, pyruvate => acetyl-CoA (M00307)
* beta-Oxidation (M00087)
* Phosphatidylethanolamine (PE) biosynthesis, PA => PS => PE (M00093)
* Arginine biosynthesis, ornithine => arginine (M00844)
* Siroheme biosynthesis, glutamyl-tRNA => siroheme (M00846)
* Lipoic acid biosynthesis, plants and bacteria, octanoyl-ACP => dihydrolipoyl-E2/H (M00881)
* Molybdenum cofactor biosynthesis, GTP => molybdenum cofactor (M00880)
* Proline degradation, proline => glutamate (M00970)
* Guanine ribonucleotide degradation, GMP => Urate (M00959)
* UDP-GlcNAc biosynthesis, prokaryotes, Fru-6P => UDP-GlcNAc (M00909)
* Adenine ribonucleotide degradation, AMP => Urate (M00958)
* Ubiquinone biosynthesis, O2-independent, prokaryotes, chorismate (+ polyprenyl-PP) => ubiquinol (M00989)
* UDP-MurNAc biosynthesis, Fru-6P => UDP-MurNAc (M00995)
* UDP-GlcA/GalA biosynthesis, UDP-Glc => UDP-GlcA => UDP-GalA (M00999)
* UDP-ManNAcA biosynthesis, UDP-GlcNAc => UDP-ManNAcA (M01014)
* UDP-MurNAc biosynthesis, anhMurNAc => UDP-MurNAc (M00996)
* Methylcitrate cycle (M00982)
* GDP-Man biosynthesis, Fru-6P => GDP-Man (M01000)

Related pathways:
* Glycolysis / Gluconeogenesis; Citrate cycle (TCA cycle); Pentose phosphate pathway; Pentose and glucuronate interconversions; Fructose and mannose metabolism; Galactose metabolism; Ascorbate and aldarate metabolism; Fatty acid biosynthesis; Fatty acid degradation; Mycolic acid biosynthesis; Ubiquinone and other terpenoid-quinone biosynthesis; Oxidative phosphorylation; Arginine biosynthesis; Purine metabolism; Pyrimidine metabolism; Alanine, aspartate and glutamate metabolism; Glycine, serine and threonine metabolism; Monobactam biosynthesis; Cysteine and methionine metabolism; Valine, leucine and isoleucine degradation; Valine, leucine and isoleucine biosynthesis; Lysine biosynthesis; Lysine degradation; Arginine and proline metabolism; Carbapenem biosynthesis; Histidine metabolism; Tyrosine metabolism; Phenylalanine metabolism; Benzoate degradation; Tryptophan metabolism; Phenylalanine, tyrosine and tryptophan biosynthesis; Novobiocin biosynthesis; beta-Alanine metabolism; Taurine and hypotaurine metabolism; Selenocompound metabolism; Cyanoamino acid metabolism; D-Amino acid metabolism; Glutathione metabolism; Starch and sucrose metabolism; Other glycan degradation; Amino sugar and nucleotide sugar metabolism; Streptomycin biosynthesis; Polyketide sugar unit biosynthesis; Acarbose and validamycin biosynthesis; Lipopolysaccharide biosynthesis; Biosynthesis of various nucleotide sugars; O-Antigen repeat unit biosynthesis; Exopolysaccharide biosynthesis; Peptidoglycan biosynthesis; Teichoic acid biosynthesis; Glycerolipid metabolism; Inositol phosphate metabolism; Glycerophospholipid metabolism; Ether lipid metabolism; Arachidonic acid metabolism; alpha-Linolenic acid metabolism; Sphingolipid metabolism; Pyruvate metabolism; Aminobenzoate degradation; Glyoxylate and dicarboxylate metabolism; Nitrotoluene degradation; Propanoate metabolism; Styrene degradation; Butanoate metabolism; C5-Branched dibasic acid metabolism; One carbon pool by folate; Methane metabolism; Carbon fixation by Calvin cycle; Other carbon fixation pathways; Thiamine metabolism; Riboflavin metabolism; Vitamin B6 metabolism; Nicotinate and nicotinamide metabolism; Pantothenate and CoA biosynthesis; Biotin metabolism; Lipoic acid metabolism; Folate biosynthesis; Porphyrin metabolism; Terpenoid backbone biosynthesis; Pinene, camphor and geraniol degradation; Nitrogen metabolism; Sulfur metabolism; Caprolactam degradation; Degradation of flavonoids; Steroid degradation; Biosynthesis of various other secondary metabolites; Biosynthesis of various antibiotics; Biosynthesis of various plant secondary metabolites; Biosynthesis of unsaturated fatty acids
